A KEGG organism pathway
Organism: Aneurinibacillus sp. Ricciae_BoGa-3 (Prokaryotes > Bacteria > Bacilli > Aneurinibacillus)
The steps and any description are KEGG's general ones. This genome's genes are matched to them by orthology.
Only part of this genome's gene assignments is listed here. (part 3 of 4)

## Further reactions
  Acetoacetyl-[acp] <=> (3R)-3-Hydroxybutanoyl-[acyl-carrier protein]. (3R)-3-Hydroxybutanoyl-[acyl-carrier protein] + NADP+ <=> Acetoacetyl-[acp] + NADPH + H+ (R04533, EC 1.1.1.100). Catalysed by 3-oxoacyl-[acyl-carrier protein] reductase: PP175_03400, PP175_07120, PP175_09605, fabG, PP175_18690, PP175_21055.
  But-2-enoyl-[acyl-carrier protein] <=> Butyryl-[acp]. Butyryl-[acp] + NAD+ <=> But-2-enoyl-[acyl-carrier protein] + NADH + H+ (R04429, EC 1.3.1.9). Catalysed by enoyl-[acyl-carrier protein] reductase I: fabI.
  But-2-enoyl-[acyl-carrier protein] <=> Butyryl-[acp]. Butyryl-[acp] + NADP+ <=> But-2-enoyl-[acyl-carrier protein] + NADPH + H+ (R04430, EC 1.3.1.10). Catalysed by enoyl-[acyl-carrier protein] reductase I: fabI.
  Butyryl-[acp] + Malonyl-[acyl-carrier protein] <=> 3-Oxohexanoyl-[acp]. Butyryl-[acp] + Malonyl-[acyl-carrier protein] <=> 3-Oxohexanoyl-[acp] + CO2 + Acyl-carrier protein (R04952, EC 2.3.1.179). Catalysed by 3-oxoacyl-[acyl-carrier-protein] synthase II: fabF.
  3-Oxohexanoyl-[acp] <=> (3R)-3-Hydroxyhexanoyl-[acyl-carrier protein]. (3R)-3-Hydroxyhexanoyl-[acyl-carrier protein] + NADP+ <=> 3-Oxohexanoyl-[acp] + NADPH + H+ (R04953, EC 1.1.1.100). Catalysed by 3-oxoacyl-[acyl-carrier protein] reductase: PP175_03400, PP175_07120, PP175_09605, fabG, PP175_18690, PP175_21055.
  trans-Hex-2-enoyl-[acp] <=> Hexanoyl-[acp]. Hexanoyl-[acp] + NAD+ <=> trans-Hex-2-enoyl-[acp] + NADH + H+ (R04955, EC 1.3.1.9). Catalysed by enoyl-[acyl-carrier protein] reductase I: fabI.
  trans-Hex-2-enoyl-[acp] <=> Hexanoyl-[acp]. Hexanoyl-[acp] + NADP+ <=> trans-Hex-2-enoyl-[acp] + NADPH + H+ (R04956, EC 1.3.1.10). Catalysed by enoyl-[acyl-carrier protein] reductase I: fabI.
  Hexanoyl-[acp] + Malonyl-[acyl-carrier protein] <=> 3-Oxooctanoyl-[acp]. Hexanoyl-[acp] + Malonyl-[acyl-carrier protein] <=> 3-Oxooctanoyl-[acp] + CO2 + Acyl-carrier protein (R04957, EC 2.3.1.179). Catalysed by 3-oxoacyl-[acyl-carrier-protein] synthase II: fabF.
  3-Oxooctanoyl-[acp] <=> (3R)-3-Hydroxyoctanoyl-[acyl-carrier protein]. (3R)-3-Hydroxyoctanoyl-[acyl-carrier protein] + NADP+ <=> 3-Oxooctanoyl-[acp] + NADPH + H+ (R04536, EC 1.1.1.100). Catalysed by 3-oxoacyl-[acyl-carrier protein] reductase: PP175_03400, PP175_07120, PP175_09605, fabG, PP175_18690, PP175_21055.
  trans-Oct-2-enoyl-[acp] <=> Octanoyl-[acp]. Octanoyl-[acp] + NAD+ <=> trans-Oct-2-enoyl-[acp] + NADH + H+ (R04958, EC 1.3.1.9). Catalysed by enoyl-[acyl-carrier protein] reductase I: fabI.
  trans-Oct-2-enoyl-[acp] <=> Octanoyl-[acp]. Octanoyl-[acp] + NADP+ <=> trans-Oct-2-enoyl-[acp] + NADPH + H+ (R04959, EC 1.3.1.10). Catalysed by enoyl-[acyl-carrier protein] reductase I: fabI.
  Octanoyl-[acp] + Malonyl-[acyl-carrier protein] <=> 3-Oxodecanoyl-[acp]. Octanoyl-[acp] + Malonyl-[acyl-carrier protein] <=> 3-Oxodecanoyl-[acp] + CO2 + Acyl-carrier protein (R04960, EC 2.3.1.179). Catalysed by 3-oxoacyl-[acyl-carrier-protein] synthase II: fabF.
  3-Oxodecanoyl-[acp] <=> (3R)-3-Hydroxydecanoyl-[acyl-carrier protein]. (3R)-3-Hydroxydecanoyl-[acyl-carrier protein] + NADP+ <=> 3-Oxodecanoyl-[acp] + NADPH (R04534, EC 1.1.1.100). Catalysed by 3-oxoacyl-[acyl-carrier protein] reductase: PP175_03400, PP175_07120, PP175_09605, fabG, PP175_18690, PP175_21055.
  trans-Dec-2-enoyl-[acp] <=> Decanoyl-[acp]. Decanoyl-[acp] + NAD+ <=> trans-Dec-2-enoyl-[acp] + NADH + H+ (R04961, EC 1.3.1.9). Catalysed by enoyl-[acyl-carrier protein] reductase I: fabI.
  trans-Dec-2-enoyl-[acp] <=> Decanoyl-[acp]. Decanoyl-[acp] + NADP+ <=> trans-Dec-2-enoyl-[acp] + NADPH + H+ (R04962, EC 1.3.1.10). Catalysed by enoyl-[acyl-carrier protein] reductase I: fabI.
  Decanoyl-[acp] + Malonyl-[acyl-carrier protein] <=> 3-Oxododecanoyl-[acp]. Decanoyl-[acp] + Malonyl-[acyl-carrier protein] <=> 3-Oxododecanoyl-[acp] + CO2 + Acyl-carrier protein (R04963, EC 2.3.1.179). Catalysed by 3-oxoacyl-[acyl-carrier-protein] synthase II: fabF.
  3-Oxododecanoyl-[acp] <=> (3R)-3-Hydroxydodecanoyl-[acyl-carrier protein]. (3R)-3-Hydroxydodecanoyl-[acyl-carrier protein] + NADP+ <=> 3-Oxododecanoyl-[acp] + NADPH + H+ (R04964, EC 1.1.1.100). Catalysed by 3-oxoacyl-[acyl-carrier protein] reductase: PP175_03400, PP175_07120, PP175_09605, fabG, PP175_18690, PP175_21055.
  trans-Dodec-2-enoyl-[acp] <=> Dodecanoyl-[acyl-carrier protein]. Dodecanoyl-[acyl-carrier protein] + NAD+ <=> trans-Dodec-2-enoyl-[acp] + NADH + H+ (R04724, EC 1.3.1.9). Catalysed by enoyl-[acyl-carrier protein] reductase I: fabI.
  trans-Dodec-2-enoyl-[acp] <=> Dodecanoyl-[acyl-carrier protein]. Dodecanoyl-[acyl-carrier protein] + NADP+ <=> trans-Dodec-2-enoyl-[acp] + NADPH + H+ (R04725, EC 1.3.1.10). Catalysed by enoyl-[acyl-carrier protein] reductase I: fabI.
  Dodecanoyl-[acyl-carrier protein] + Malonyl-[acyl-carrier protein] <=> 3-Oxotetradecanoyl-[acp]. Dodecanoyl-[acyl-carrier protein] + Malonyl-[acyl-carrier protein] <=> 3-Oxotetradecanoyl-[acp] + CO2 + Acyl-carrier protein (R04726, EC 2.3.1.179). Catalysed by 3-oxoacyl-[acyl-carrier-protein] synthase II: fabF.
  3-Oxotetradecanoyl-[acp] <=> (3R)-3-Hydroxytetradecanoyl-[acyl-carrier protein]. (3R)-3-Hydroxytetradecanoyl-[acyl-carrier protein] + NADP+ <=> 3-Oxotetradecanoyl-[acp] + NADPH + H+ (R04566, EC 1.1.1.100). Catalysed by 3-oxoacyl-[acyl-carrier protein] reductase: PP175_03400, PP175_07120, PP175_09605, fabG, PP175_18690, PP175_21055.
  trans-Tetradec-2-enoyl-[acp] <=> Tetradecanoyl-[acp]. Tetradecanoyl-[acp] + NAD+ <=> trans-Tetradec-2-enoyl-[acp] + NADH + H+ (R04966, EC 1.3.1.9). Catalysed by enoyl-[acyl-carrier protein] reductase I: fabI.
  trans-Tetradec-2-enoyl-[acp] <=> Tetradecanoyl-[acp]. Tetradecanoyl-[acp] + NADP+ <=> trans-Tetradec-2-enoyl-[acp] + NADPH + H+ (R04967, EC 1.3.1.10). Catalysed by enoyl-[acyl-carrier protein] reductase I: fabI.
  Tetradecanoyl-[acp] + Malonyl-[acyl-carrier protein] <=> 3-Oxohexadecanoyl-[acp]. Tetradecanoyl-[acp] + Malonyl-[acyl-carrier protein] <=> 3-Oxohexadecanoyl-[acp] + CO2 + Acyl-carrier protein (R04968, EC 2.3.1.179). Catalysed by 3-oxoacyl-[acyl-carrier-protein] synthase II: fabF.
  3-Oxohexadecanoyl-[acp] <=> (3R)-3-Hydroxypalmitoyl-[acyl-carrier protein]. (3R)-3-Hydroxypalmitoyl-[acyl-carrier protein] + NADP+ <=> 3-Oxohexadecanoyl-[acp] + NADPH + H+ (R04543, EC 1.1.1.100). Catalysed by 3-oxoacyl-[acyl-carrier protein] reductase: PP175_03400, PP175_07120, PP175_09605, fabG, PP175_18690, PP175_21055.
  trans-Hexadec-2-enoyl-[acp] <=> Hexadecanoyl-[acp]. Hexadecanoyl-[acp] + NAD+ <=> trans-Hexadec-2-enoyl-[acp] + NADH + H+ (R04969, EC 1.3.1.9). Catalysed by enoyl-[acyl-carrier protein] reductase I: fabI.
  trans-Hexadec-2-enoyl-[acp] <=> Hexadecanoyl-[acp]. Hexadecanoyl-[acp] + NADP+ <=> trans-Hexadec-2-enoyl-[acp] + NADPH + H+ (R04970, EC 1.3.1.10). Catalysed by enoyl-[acyl-carrier protein] reductase I: fabI.
  3-Oxohexanoyl-CoA <=> Butanoyl-CoA + Acetyl-CoA. Acetyl-CoA + Butanoyl-CoA <=> CoA + 3-Oxohexanoyl-CoA (R01177, EC 2.3.1.9). Catalysed by acetyl-CoA C-acetyltransferase: PP175_13425, PP175_24215.
  Acetoacetyl-CoA <=> Acetyl-CoA. 2 Acetyl-CoA <=> CoA + Acetoacetyl-CoA (R00238, EC 2.3.1.9). Catalysed by acetyl-CoA C-acetyltransferase: PP175_13425, PP175_24215.
  Acetyl-CoA <=> Malonyl-CoA. ATP + Acetyl-CoA + HCO3- <=> ADP + Orthophosphate + Malonyl-CoA (R00742, EC 6.4.1.2). Catalysed by acetyl-CoA carboxylase biotin carboxyl carrier protein: PP175_19020.
  Malonyl-CoA + Acyl-carrier protein <=> Malonyl-[acyl-carrier protein]. Malonyl-CoA + Acyl-carrier protein <=> CoA + Malonyl-[acyl-carrier protein] (R01626, EC 2.3.1.39). Catalysed by [acyl-carrier-protein] S-malonyltransferase: fabD (PP175_16540).
  2-Hydroxymuconate <=> gamma-Oxalocrotonate (R03966, EC 5.3.2.6). Catalysed by 4-oxalocrotonate tautomerase: PP175_12700.
  4-Hydroxy-2-oxopentanoate <=> Pyruvate + Acetaldehyde. Acetaldehyde + Pyruvate <=> 4-Hydroxy-2-oxopentanoate (R00750, EC 4.1.3.39). Catalysed by 4-hydroxy 2-oxovalerate aldolase: dmpG (PP175_14125).
  2-Hydroxy-5-methyl-cis,cis-muconate <=> 2-Oxo-5-methyl-cis-muconate (R05389, EC 5.3.2.6). Catalysed by 4-oxalocrotonate tautomerase: PP175_12700.
  Acetoacetyl-CoA <=> (R)-3-Hydroxybutanoyl-CoA. (R)-3-Hydroxybutanoyl-CoA + NADP+ <=> Acetoacetyl-CoA + NADPH + H+ (R01977, EC 1.1.1.36). Catalysed by acetoacetyl-CoA reductase: phbB (PP175_07725).
  D-Erythrose 4-phosphate + Glycerone phosphate <=> Sedoheptulose 1,7-bisphosphate. Sedoheptulose 1,7-bisphosphate <=> Glycerone phosphate + D-Erythrose 4-phosphate (R01829, EC 4.1.2.13). Catalysed by fructose-bisphosphate aldolase, class II: fba.
  7,8-Dihydroneopterin <=> 6-(Hydroxymethyl)-7,8-dihydropterin. 7,8-Dihydroneopterin <=> Glycolaldehyde + 6-(Hydroxymethyl)-7,8-dihydropterin (R03504, EC 4.1.2.25). Catalysed by 7,8-dihydroneopterin aldolase/epimerase/oxygenase: folB (PP175_00905).
  6-(Hydroxymethyl)-7,8-dihydropterin <=> 6-Hydroxymethyl-7,8-dihydropterin diphosphate. ATP + 6-(Hydroxymethyl)-7,8-dihydropterin <=> AMP + 6-Hydroxymethyl-7,8-dihydropterin diphosphate (R03503, EC 2.7.6.3). Catalysed by 2-amino-4-hydroxy-6-hydroxymethyldihydropteridine diphosphokinase: folK (PP175_00910).
  6-(Hydroxymethyl)-7,8-dihydropterin <=> Dihydropteroate. 6-(Hydroxymethyl)-7,8-dihydropterin + 4-Aminobenzoate <=> Dihydropteroate + H2O (R03066, EC 2.5.1.15). Catalysed by dihydropteroate synthase: folP (PP175_00900).
  6-Hydroxymethyl-7,8-dihydropterin diphosphate <=> Dihydropteroate. 6-Hydroxymethyl-7,8-dihydropterin diphosphate + 4-Aminobenzoate <=> Diphosphate + Dihydropteroate (R03067, EC 2.5.1.15). Catalysed by dihydropteroate synthase: folP.
  Uroporphyrinogen III <=> Precorrin 2. 2 S-Adenosyl-L-methionine + Uroporphyrinogen III <=> 2 S-Adenosyl-L-homocysteine + Precorrin 2 (R03194, EC 2.1.1.107). Catalysed by uroporphyrin-III C-methyltransferase: cobA (PP175_11485).
  Cobalt-sirohydrochlorin <=> Cobalt-factor III. Cobalt-sirohydrochlorin + S-Adenosyl-L-methionine <=> Cobalt-factor III + S-Adenosyl-L-homocysteine (R05808, EC 2.1.1.151). Catalysed by precorrin-2/cobalt-factor-2 C20-methyltransferase: cobI (PP175_11460).
  Cobalt-factor III <=> Cobalt-precorrin 4. S-Adenosyl-L-methionine + Cobalt-factor III + Reduced acceptor <=> S-Adenosyl-L-homocysteine + Cobalt-precorrin 4 + Acceptor (R11580, EC 2.1.1.272). Catalysed by cobalt-factor III methyltransferase: cobJ (PP175_11430).
  Cobalt-precorrin 4 <=> Cobalt-precorrin 5A. Cobalt-precorrin 4 + S-Adenosyl-L-methionine <=> Cobalt-precorrin 5A + S-Adenosyl-L-homocysteine (R05810, EC 2.1.1.271). Catalysed by precorrin-4/cobalt-precorrin-4 C11-methyltransferase: cobM (PP175_11465).
  Cobalt-precorrin 5A <=> Cobalt-precorrin 5B. Cobalt-precorrin 5A + H2O <=> Cobalt-precorrin 5B + Acetaldehyde (R07772, EC 3.7.1.12). Catalysed by cobalt-precorrin 5A hydrolase: PP175_11470.
  Cobalt-precorrin 6 <=> Cobalt-dihydro-precorrin 6. Cobalt-precorrin 6 + NADH + H+ <=> Cobalt-dihydro-precorrin 6 + NAD+ (R05812, EC 1.3.1.106). Catalysed by precorrin-6A/cobalt-precorrin-6A reductase: cobK (PP175_11440).
  Cobalt-dihydro-precorrin 6 <=> Cobalt-precorrin 7. Cobalt-dihydro-precorrin 6 + S-Adenosyl-L-methionine <=> Cobalt-precorrin 7 + S-Adenosyl-L-homocysteine + CO2 (R07774, EC 2.1.1.196). Catalysed by precorrin-6B C5,15-methyltransferase / cobalt-precorrin-6B C5,C15-methyltransferase: cbiE (PP175_11455).
  Cobalt-precorrin 7 <=> Cobalt-precorrin 8. Cobalt-precorrin 7 + S-Adenosyl-L-methionine <=> Cobalt-precorrin 8 + S-Adenosyl-L-homocysteine (R07775, EC 2.1.1.289). Catalysed by precorrin-6B C5,15-methyltransferase / cobalt-precorrin-6B C5,C15-methyltransferase: cbiE.
  5-Aminopentanoate <=> 5-Oxopentanoate. 5-Aminopentanoate + 2-Oxoglutarate <=> 5-Oxopentanoate + L-Glutamate (R02274, EC 2.6.1.48). Catalysed by 4-aminobutyrate aminotransferase / (S)-3-amino-2-methylpropionate transaminase / 5-aminovalerate transaminase: gabT (PP175_04965), gabT (PP175_19035).
  (S)-2-Hydroxyglutarate <=> 2-Oxoglutarate. (S)-2-Hydroxyglutarate + Quinone <=> 2-Oxoglutarate + Hydroquinone (R12217, EC 1.1.5.13). Catalysed by (S)-2-hydroxyglutarate dehydrogenase: lhgO (PP175_04785).
  (1R,6R)-6-Hydroxy-2-succinylcyclohexa-2,4-diene-1-carboxylate <=> 2-Succinylbenzoate. 2-Succinylbenzoate + H2O <=> (1R,6R)-6-Hydroxy-2-succinylcyclohexa-2,4-diene-1-carboxylate (R04031, EC 4.2.1.113). Catalysed by o-succinylbenzoate synthase: menC (PP175_12115), menC (PP175_12880).
  1,4-Dihydroxy-2-naphthoyl-CoA <=> 1,4-Dihydroxy-2-naphthoate. 1,4-Dihydroxy-2-naphthoyl-CoA + H2O <=> 1,4-Dihydroxy-2-naphthoate + CoA (R07262, EC 3.1.2.28). Catalysed by 1,4-dihydroxy-2-naphthoyl-CoA hydrolase: PP175_06940.
  Precorrin 2 <=> Precorrin 3A. S-Adenosyl-L-methionine + Precorrin 2 <=> S-Adenosyl-L-homocysteine + Precorrin 3A + H+ (R03948, EC 2.1.1.130). Catalysed by precorrin-2/cobalt-factor-2 C20-methyltransferase: cobI.
  Precorrin 4 <=> Precorrin 5. S-Adenosyl-L-methionine + Precorrin 4 <=> S-Adenosyl-L-homocysteine + Precorrin 5 (R05181, EC 2.1.1.133). Catalysed by precorrin-4/cobalt-precorrin-4 C11-methyltransferase: cobM.
  Precorrin 6X <=> Precorrin 6Y. Precorrin 6Y + NADP+ <=> Precorrin 6X + NADPH + H+ (R05150, EC 1.3.1.54). Catalysed by precorrin-6A/cobalt-precorrin-6A reductase: cobK.
  Precorrin 6Y <=> Precorrin 8X. 2 S-Adenosyl-L-methionine + Precorrin 6Y <=> 2 S-Adenosyl-L-homocysteine + Precorrin 8X + CO2 (R05149, EC 2.1.1.132). Catalysed by precorrin-6B C5,15-methyltransferase / cobalt-precorrin-6B C5,C15-methyltransferase: cbiE.
  2,5-Diamino-6-(5-phospho-D-ribosylamino)pyrimidin-4(3H)-one <=> 5-Amino-6-(5'-phosphoribosylamino)uracil. 2,5-Diamino-6-(5-phospho-D-ribosylamino)pyrimidin-4(3H)-one + H2O <=> 5-Amino-6-(5'-phosphoribosylamino)uracil + Ammonia (R03459, EC 3.5.4.26). Catalysed by diaminohydroxyphosphoribosylaminopyrimidine deaminase / 5-amino-6-(5-phosphoribosylamino)uracil reductase: ribD (PP175_12300).
  5-Amino-6-(5'-phosphoribosylamino)uracil <=> 5-Amino-6-(5'-phospho-D-ribitylamino)uracil. 5-Amino-6-(5'-phospho-D-ribitylamino)uracil + NADP+ <=> 5-Amino-6-(5'-phosphoribosylamino)uracil + NADPH + H+ (R03458, EC 1.1.1.193). Catalysed by diaminohydroxyphosphoribosylaminopyrimidine deaminase / 5-amino-6-(5-phosphoribosylamino)uracil reductase: ribD.
  5-Amino-6-(1-D-ribitylamino)uracil + L-3,4-Dihydroxybutan-2-one 4-phosphate <=> 6,7-Dimethyl-8-(D-ribityl)lumazine. 5-Amino-6-(1-D-ribitylamino)uracil + L-3,4-Dihydroxybutan-2-one 4-phosphate <=> 6,7-Dimethyl-8-(D-ribityl)lumazine + 2 H2O + Orthophosphate (R04457, EC 2.5.1.78). Catalysed by 6,7-dimethyl-8-ribityllumazine synthase: ribE (PP175_12315).
  6,7-Dimethyl-8-(D-ribityl)lumazine <=> Riboflavin. 2 6,7-Dimethyl-8-(D-ribityl)lumazine <=> Riboflavin + 5-Amino-6-(1-D-ribitylamino)uracil (R00066, EC 2.5.1.9). Catalysed by riboflavin synthase: ribE (PP175_12305).
  4-Hydroxybenzoate + all-trans-Polyprenyl diphosphate <=> 4-Hydroxy-3-polyprenylbenzoate. all-trans-Polyprenyl diphosphate + 4-Hydroxybenzoate <=> 4-Hydroxy-3-polyprenylbenzoate + Diphosphate (R05000, EC 2.5.1.39). Catalysed by 4-hydroxybenzoate polyprenyltransferase: ubiA (PP175_09275).
  UDP-glucose <=> UDP-glucuronate. UDP-glucose + H2O + 2 NAD+ <=> UDP-glucuronate + 2 NADH + 2 H+ (R00286, EC 1.1.1.22). Catalysed by UDPglucose 6-dehydrogenase: PP175_00665.
  2-(1,2-Epoxy-1,2-dihydrophenyl)acetyl-CoA <=> 2-Oxepin-2(3H)-ylideneacetyl-CoA (R09837, EC 5.3.3.18). Catalysed by 2-(1,2-epoxy-1,2-dihydrophenyl)acetyl-CoA isomerase: PP175_10880.
  3-Oxo-5,6-dehydrosuberyl-CoA <=> 5-Carboxy-2-pentenoyl-CoA. 3-Oxo-5,6-dehydrosuberyl-CoA + CoA <=> 5-Carboxy-2-pentenoyl-CoA + Acetyl-CoA (R09839, EC 2.3.1.223). Catalysed by 2-(1,2-epoxy-1,2-dihydrophenyl)acetyl-CoA isomerase: PP175_10880.
  (3S)-3-Hydroxyadipyl-CoA <=> 3-Oxoadipyl-CoA. (3S)-3-Hydroxyadipyl-CoA + NAD+ <=> 3-Oxoadipyl-CoA + NADH + H+ (R06941, EC 1.1.1.157). Catalysed by 3-hydroxybutyryl-CoA dehydrogenase: PP175_24380.
  4-Methyl-2-oxopentanoate + Thiamin diphosphate <=> 3-Methyl-1-hydroxybutyl-ThPP + CO2 (R07601, EC 1.2.4.4). Catalysed by 2-oxoisovalerate dehydrogenase E1 component subunit alpha: PP175_08505.
  3-Methyl-1-hydroxybutyl-ThPP + Enzyme N6-(lipoyl)lysine <=> [Dihydrolipoyllysine-residue (2-methylpropanoyl)transferase] S-(3-methylbutanoyl)dihydrolipoyllysine + Thiamin diphosphate (R07602, EC 1.2.4.4). Catalysed by 2-oxoisovalerate dehydrogenase E1 component subunit alpha: PP175_08505.
  (S)-3-Hydroxy-3-methylglutaryl-CoA <=> Acetoacetate. (S)-3-Hydroxy-3-methylglutaryl-CoA <=> Acetyl-CoA + Acetoacetate (R01360, EC 4.1.3.4). Catalysed by hydroxymethylglutaryl-CoA lyase: PP175_04525.
  N-Acetyl-L-glutamate <=> N-Acetyl-L-glutamate 5-phosphate. ATP + N-Acetyl-L-glutamate <=> ADP + N-Acetyl-L-glutamate 5-phosphate (R02649, EC 2.7.2.8). Catalysed by acetylglutamate kinase: argB (PP175_23220).
  N-Acetyl-L-glutamate 5-phosphate <=> N-Acetyl-L-glutamate 5-semialdehyde. N-Acetyl-L-glutamate 5-semialdehyde + Orthophosphate + NADP+ <=> N-Acetyl-L-glutamate 5-phosphate + NADPH + H+ (R03443, EC 1.2.1.38). Catalysed by N-acetyl-gamma-glutamyl-phosphate reductase: argC (PP175_23225).
  Anthraniloyl-CoA <=> 2-Methylquinolin-4-ol. Anthraniloyl-CoA + 2 Malonyl-CoA <=> 2-Methylquinolin-4-ol + 3 CO2 + 3 CoA (R12049, EC 2.3.1.-). Catalysed by acyl carrier protein: acpP (PP175_13870), acpP (PP175_16530).
  Indoleglycerol phosphate <=> Indole. Indoleglycerol phosphate <=> Indole + D-Glyceraldehyde 3-phosphate (R02340, EC 4.2.1.20). Catalysed by tryptophan synthase alpha chain: trpA (PP175_09345).
  10-Formyltetrahydrofolate <=> 5,10-Methenyltetrahydrofolate. 5,10-Methenyltetrahydrofolate + H2O <=> 10-Formyltetrahydrofolate + H+ (R01655, EC 3.5.4.9). Catalysed by methylenetetrahydrofolate dehydrogenase (NADP+) / methenyltetrahydrofolate cyclohydrolase: folD (PP175_02225), folD (PP175_12320), folD (PP175_17240).
  5,10-Methenyltetrahydrofolate <=> 5,10-Methylenetetrahydrofolate. 5,10-Methylenetetrahydrofolate + NADP+ <=> 5,10-Methenyltetrahydrofolate + NADPH (R01220, EC 1.5.1.5). Catalysed by methylenetetrahydrofolate dehydrogenase (NADP+) / methenyltetrahydrofolate cyclohydrolase: folD.
  2-Oxo-3-hydroxy-4-phosphobutanoate <=> O-Phospho-4-hydroxy-L-threonine. O-Phospho-4-hydroxy-L-threonine + 2-Oxoglutarate <=> 2-Oxo-3-hydroxy-4-phosphobutanoate + L-Glutamate (R05085, EC 2.6.1.52). Catalysed by phosphoserine aminotransferase: serC.
  D-Galactonate <=> 2-Dehydro-3-deoxy-D-galactonate. D-Galactonate <=> 2-Dehydro-3-deoxy-D-galactonate + H2O (R03033, EC 4.2.1.6). Catalysed by galactonate dehydratase: dgoD (PP175_17785).
  Phosphoenolpyruvate <=> 3-Phosphonopyruvate (R00661, EC 5.4.2.9). Catalysed by phosphoenolpyruvate phosphomutase: aepX (PP175_10605), aepX (PP175_13695).
  3-Phosphonopyruvate <=> Phosphonoacetaldehyde. 3-Phosphonopyruvate <=> Phosphonoacetaldehyde + CO2 (R04053, EC 4.1.1.82). Catalysed by phosphonopyruvate decarboxylase: aepY (PP175_10610), aepY (PP175_13690).
  Thiamin monophosphate <=> Thiamine. Thiamin monophosphate + H2O <=> Thiamine + Orthophosphate (R02135, EC 3.1.3.100). Catalysed by ribosome biogenesis GTPase / thiamine phosphate phosphatase: rsgA (PP175_16655).
  UDP-N-acetyl-alpha-D-glucosamine <=> UDP-2-acetamido-2,6-dideoxy-beta-L-arabino-hexos-4-ulose. UDP-N-acetyl-alpha-D-glucosamine <=> UDP-2-acetamido-2,6-dideoxy-beta-L-arabino-hexos-4-ulose + H2O (R09697, EC 4.2.1.115). Catalysed by UDP-N-acetylglucosamine 4,6-dehydratase: pseB (PP175_23340).
  Uracil <=> 5,6-Dihydrouracil. 5,6-Dihydrouracil + NAD+ <=> Uracil + NADH + H+ (R00977, EC 1.3.1.1). Catalysed by dihydropyrimidine dehydrogenase (NAD+) subunit PreA: preA (PP175_22085).
  5,6-Dihydrouracil <=> 3-Ureidopropionate. 5,6-Dihydrouracil + H2O <=> 3-Ureidopropionate (R02269, EC 3.5.2.2). Catalysed by dihydropyrimidinase: hydA (PP175_22090).
  Thymine <=> (R)-5,6-Dihydrothymine. (R)-5,6-Dihydrothymine + NAD+ <=> Thymine + NADH + H+ (R11026, EC 1.3.1.1). Catalysed by dihydropyrimidine dehydrogenase (NAD+) subunit PreA: preA.
  (R)-5,6-Dihydrothymine <=> (R)-3-Ureidoisobutyrate. (R)-5,6-Dihydrothymine + H2O <=> (R)-3-Ureidoisobutyrate (R03055, EC 3.5.2.2). Catalysed by dihydropyrimidinase: hydA.
  L-Glutamine <=> Carbamoyl phosphate. 2 ATP + L-Glutamine + HCO3- + H2O <=> 2 ADP + Orthophosphate + L-Glutamate + Carbamoyl phosphate (R00575, EC 6.3.5.5). Catalysed by carbamoyl-phosphate synthase large subunit: carB (PP175_16765), carB (PP175_23205).
  Carbamoyl phosphate <=> N-Carbamoyl-L-aspartate. Carbamoyl phosphate + L-Aspartate <=> Orthophosphate + N-Carbamoyl-L-aspartate (R01397, EC 2.1.3.2). Catalysed by aspartate carbamoyltransferase catalytic subunit: pyrB (PP175_15040).
  Orotate + 5-Phospho-alpha-D-ribose 1-diphosphate <=> Orotidine 5'-phosphate. Orotidine 5'-phosphate + Diphosphate <=> Orotate + 5-Phospho-alpha-D-ribose 1-diphosphate (R01870, EC 2.4.2.10). Catalysed by orotate phosphoribosyltransferase: pyrE (PP175_16745).
  Orotidine 5'-phosphate <=> UMP. Orotidine 5'-phosphate <=> UMP + CO2 (R00965, EC 4.1.1.23). Catalysed by orotidine-5'-phosphate decarboxylase: pyrF (PP175_16750).
  Pimelate <=> Pimeloyl-CoA. ATP + Pimelate + CoA <=> AMP + Diphosphate + Pimeloyl-CoA (R03209, EC 6.2.1.14). Catalysed by 6-carboxyhexanoate--CoA ligase: bioW (PP175_00220).
  L-Homocysteine <=> L-Cystathionine. O-Acetyl-L-serine + L-Homocysteine <=> L-Cystathionine + Acetate (R10305, EC 2.5.1.134). Catalysed by cystathionine beta-synthase (O-acetyl-L-serine): cysK (PP175_21040).
  Chorismate <=> Anthranilate. Chorismate + Ammonia <=> Anthranilate + Pyruvate + H2O (R00985, EC 4.1.3.27). Catalysed by anthranilate synthase component I: trpE (PP175_09320).
  Chorismate <=> Anthranilate. Chorismate + L-Glutamine <=> Anthranilate + Pyruvate + L-Glutamate (R00986, EC 4.1.3.27). Catalysed by anthranilate synthase component I: trpE.
  1-(2-Carboxyphenylamino)-1-deoxy-D-ribulose 5-phosphate <=> Indoleglycerol phosphate. 1-(2-Carboxyphenylamino)-1-deoxy-D-ribulose 5-phosphate <=> Indoleglycerol phosphate + CO2 + H2O (R03508, EC 4.1.1.48). Catalysed by indole-3-glycerol phosphate synthase: trpC (PP175_09330).
  Indoleglycerol phosphate <=> L-Tryptophan. L-Serine + Indoleglycerol phosphate <=> L-Tryptophan + D-Glyceraldehyde 3-phosphate + H2O (R02722, EC 4.2.1.20). Catalysed by tryptophan synthase alpha chain: trpA.
  (2R)-O-Phospho-3-sulfolactate <=> (2R)-3-Sulfolactate. (2R)-O-Phospho-3-sulfolactate + H2O <=> (2R)-3-Sulfolactate + Orthophosphate (R05789, EC 3.1.3.71). Catalysed by 2-phosphosulfolactate phosphatase: PP175_24480.
  (2R)-3-Sulfolactate <=> 3-Sulfopyruvate. (2R)-3-Sulfolactate + NAD+ <=> 3-Sulfopyruvate + NADH + H+ (R07136, EC 1.1.1.37). Catalysed by malate dehydrogenase: mdh.
  L-Tyrosine <=> 3-(4-Hydroxyphenyl)pyruvate. L-Tyrosine + 2-Oxoglutarate <=> 3-(4-Hydroxyphenyl)pyruvate + L-Glutamate (R00734, EC 2.6.1.9). Catalysed by histidinol-phosphate aminotransferase: hisC.
  Homogentisate <=> 4-Maleylacetoacetate. Homogentisate + Oxygen <=> 4-Maleylacetoacetate (R02519, EC 1.13.11.5). Catalysed by homogentisate 1,2-dioxygenase: PP175_01265.
  O-Phospho-L-homoserine <=> L-Threonine. O-Phospho-L-homoserine + H2O <=> L-Threonine + Orthophosphate (R01466, EC 4.2.3.1). Catalysed by threonine synthase: thrC (PP175_20195).
  GTP <=> (8S)-3',8-Cyclo-7,8-dihydroguanosine 5'-triphosphate. GTP + S-Adenosyl-L-methionine + Reduced acceptor <=> (8S)-3',8-Cyclo-7,8-dihydroguanosine 5'-triphosphate + 5'-Deoxyadenosine + L-Methionine + Acceptor (R09394, EC 4.1.99.22). Catalysed by GTP 3',8-cyclase: moaA (PP175_05880), moaA (PP175_07260), moaA (PP175_12785).
  (8S)-3',8-Cyclo-7,8-dihydroguanosine 5'-triphosphate <=> Precursor Z. (8S)-3',8-Cyclo-7,8-dihydroguanosine 5'-triphosphate + H2O <=> Precursor Z + Diphosphate (R11372, EC 4.6.1.17). Catalysed by cyclic pyranopterin monophosphate synthase: moaC (PP175_07265).
  Molybdopterin <=> Adenylated molybdopterin. ATP + Molybdopterin <=> Diphosphate + Adenylated molybdopterin (R09726, EC 2.7.7.75). Catalysed by molybdopterin adenylyltransferase: PP175_13465.
  L-Serine <=> Pyruvate. L-Serine <=> Pyruvate + Ammonia (R00220, EC 4.3.1.17). Catalysed by L-serine dehydratase: sdaAA (PP175_16615), sdaAB (PP175_16620).
  8-Amino-7-(carboxyamino)nonanoate <=> Dethiobiotin. 8-Amino-7-(carboxyamino)nonanoate + ATP <=> Dethiobiotin + ADP + Orthophosphate (R12934, EC 6.3.3.3). Catalysed by dethiobiotin synthetase: bioD.
  L-Histidine <=> Hercynine. L-Histidine + 3 S-Adenosyl-L-methionine + H+ <=> Hercynine + 3 S-Adenosyl-L-homocysteine (R01169, EC 2.1.1.44). Catalysed by L-histidine Nalpha-methyltransferase: egtD (PP175_10325).
  GDP-mannose <=> GDP-4-dehydro-6-deoxy-D-mannose. GDP-mannose <=> GDP-4-dehydro-6-deoxy-D-mannose + H2O (R00888, EC 4.2.1.47). Catalysed by GDPmannose 4,6-dehydratase: gmd (PP175_09785).
  Agmatine <=> Putrescine. Agmatine + H2O <=> Putrescine + Urea (R01157, EC 3.5.3.11). Catalysed by agmatinase: speB (PP175_24405).
  D-Galactose <=> alpha-D-Galactose (R10619, EC 5.1.3.3). Catalysed by aldose 1-epimerase: PP175_10920.
  (S)-1-Pyrroline-5-carboxylate <=> L-Proline. L-Proline + NAD+ <=> (S)-1-Pyrroline-5-carboxylate + NADH + H+ (R01248, EC 1.5.1.2). Catalysed by pyrroline-5-carboxylate reductase: proC.
  4-Aminobutanoate <=> Succinate semialdehyde. 4-Aminobutanoate + 2-Oxoglutarate <=> Succinate semialdehyde + L-Glutamate (R01648, EC 2.6.1.19). Catalysed by 4-aminobutyrate aminotransferase / (S)-3-amino-2-methylpropionate transaminase / 5-aminovalerate transaminase: gabT.
  3,4-Dihydroxyphthalate <=> 3,4-Dihydroxybenzoate. 3,4-Dihydroxyphthalate <=> 3,4-Dihydroxybenzoate + CO2 (R01634, EC 4.1.1.69). Catalysed by 3,4-dihydroxyphthalate decarboxylase: PP175_12735.
  L-Arogenate <=> L-Phenylalanine. L-Arogenate <=> L-Phenylalanine + H2O + CO2 (R00691, EC 4.2.1.51). Catalysed by prephenate dehydratase: pheA.
  L-Glutamate 5-semialdehyde <=> L-Glutamate. L-Glutamate 5-semialdehyde + NADP+ + H2O <=> L-Glutamate + NADPH + H+ (R13148, EC 1.2.1.88). Catalysed by 1-pyrroline-5-carboxylate dehydrogenase: pruA (PP175_15080).
  Starch <=> D-Glucose 1-phosphate. Starch + Orthophosphate <=> Amylose + D-Glucose 1-phosphate (R02111, EC 2.4.1.1). Catalysed by glycogen phosphorylase: PP175_14775.
  UDP-N-acetyl-alpha-D-glucosamine <=> UDP-N-acetyl-D-mannosamine (R00420, EC 5.1.3.14). Catalysed by UDP-N-acetylglucosamine 2-epimerase (non-hydrolysing): wecB (PP175_24225).
  Hexadecanoic acid <=> Palmitoyl-CoA. ATP + Hexadecanoic acid + CoA <=> AMP + Palmitoyl-CoA + Diphosphate (R01280, EC 6.2.1.3). Catalysed by long-chain-fatty-acid---CoA ligase: PP175_10220, PP175_13415.
  Ubiquinone + NADH + H+ => Ubiquinol + NAD+. Ubiquinone + NADH + H+ + 4 H+ <=> Ubiquinol + NAD+ + 4 H+ (R11945, EC 7.1.1.2). Catalysed by NADH-quinone oxidoreductase subunit H: nuoH (PP175_24135); NADH-quinone oxidoreductase subunit I: nuoI (PP175_24130); NADH-quinone oxidoreductase subunit K: nuoK (PP175_24120); NADH-quinone oxidoreductase subunit L: nuoL (PP175_24115); NADH-quinone oxidoreductase subunit N: nuoN (PP175_24105).
  D-Ribose 5-phosphate + D-Glyceraldehyde 3-phosphate + L-Glutamine <=> Pyridoxal phosphate. D-Ribose 5-phosphate + D-Glyceraldehyde 3-phosphate + L-Glutamine <=> Pyridoxal phosphate + L-Glutamate + 3 H2O + Orthophosphate (R10089, EC 4.3.3.6). Catalysed by pyridoxal 5'-phosphate synthase pdxS subunit: pdxS (PP175_00075); pyridoxal 5'-phosphate synthase pdxT subunit: pdxT (PP175_00080).
  2-Oxoadipate <=> Glutaryl-CoA. 2-Oxoadipate + CoA + NAD+ <=> Glutaryl-CoA + CO2 + NADH + H+ (R01933, EC 1.2.1.-). Catalysed by dihydrolipoyl dehydrogenase: lpdA; 2-oxoglutarate dehydrogenase E2 component (dihydrolipoamide succinyltransferase): odhB.
  Malonyl-[acyl-carrier protein] + Hexadecanoyl-[acp] <=> 3-Oxostearoyl-[acp]. Hexadecanoyl-[acp] + Malonyl-[acyl-carrier protein] <=> 3-Oxostearoyl-[acp] + Acyl-carrier protein + CO2 (R07762, EC 2.3.1.179). Catalysed by 3-oxoacyl-[acyl-carrier-protein] synthase II: fabF.
  3-Oxostearoyl-[acp] <=> (3R)-3-Hydroxyoctadecanoyl-[acyl-carrier protein]. 3-Oxostearoyl-[acp] + NADPH + H+ <=> (3R)-3-Hydroxyoctadecanoyl-[acyl-carrier protein] + NADP+ (R07763, EC 1.1.1.100). Catalysed by 3-oxoacyl-[acyl-carrier protein] reductase: PP175_03400, PP175_07120, PP175_09605, fabG, PP175_18690, PP175_21055.
  (2E)-Octadecenoyl-[acp] <=> Octadecanoyl-[acyl-carrier protein]. (2E)-Octadecenoyl-[acp] + NADH + H+ <=> Octadecanoyl-[acyl-carrier protein] + NAD+ (R07765, EC 1.3.1.9). Catalysed by enoyl-[acyl-carrier protein] reductase I: fabI.
  CoA <=> Acyl-carrier protein. CoA + Apo-[acyl-carrier protein] <=> Adenosine 3',5'-bisphosphate + Acyl-carrier protein (R01625, EC 2.7.8.7). Catalysed by holo-[acyl-carrier protein] synthase: acpS (PP175_02930).
  Butanoyl-CoA <=> Acetoacetyl-CoA. Butanoyl-CoA + Acetoacetate <=> Butanoic acid + Acetoacetyl-CoA (R01365, EC 2.8.3.9). Catalysed by acetate CoA/acetoacetate CoA-transferase beta subunit: PP175_02830.
  Acetoacetyl-CoA <=> Acetoacetate. Acetoacetyl-CoA + Acetate <=> Acetoacetate + Acetyl-CoA (R01359, EC 2.8.3.8). Catalysed by acetate CoA/acetoacetate CoA-transferase beta subunit: PP175_02830.
  Acetoacetyl-CoA <=> (S)-3-Hydroxybutanoyl-CoA. (S)-3-Hydroxybutanoyl-CoA + NADP+ <=> Acetoacetyl-CoA + NADPH + H+ (R01976, EC 1.1.1.157). Catalysed by 3-hydroxybutyryl-CoA dehydrogenase: PP175_24380.
  3-Oxopropanoate <=> beta-Alanine. beta-Alanine + 2-Oxoglutarate <=> 3-Oxopropanoate + L-Glutamate (R00908, EC 2.6.1.19). Catalysed by 4-aminobutyrate aminotransferase / (S)-3-amino-2-methylpropionate transaminase / 5-aminovalerate transaminase: gabT.
  Fumarate <=> L-Aspartate. L-Aspartate <=> Fumarate + Ammonia (R00490, EC 4.3.1.1). Catalysed by aspartate ammonia-lyase: aspA (PP175_19805).
  L-Glutamate <=> L-Glutamine. L-Glutamine + H2O <=> L-Glutamate + Ammonia (R00256, EC 3.5.1.2, 6.3.5.5). Catalysed by carbamoyl-phosphate synthase large subunit: carB; phosphoribosylformylglycinamidine synthase subunit PurQ / glutaminase: purQ.
  L-Glutamate <=> D-Glutamate (R00260, EC 5.1.1.3). Catalysed by glutamate racemase: murI (PP175_06985), racE (PP175_20495).
  L-Glutamate <=> (S)-1-Pyrroline-5-carboxylate. (S)-1-Pyrroline-5-carboxylate + NAD+ + 2 H2O <=> L-Glutamate + NADH + H+ (R00707, EC 1.2.1.88). Catalysed by 1-pyrroline-5-carboxylate dehydrogenase: pruA.
  L-erythro-4-Hydroxyglutamate <=> L-1-Pyrroline-3-hydroxy-5-carboxylate. L-1-Pyrroline-3-hydroxy-5-carboxylate + NAD+ + 2 H2O <=> L-erythro-4-Hydroxyglutamate + NADH + H+ (R04444, EC 1.2.1.88). Catalysed by 1-pyrroline-5-carboxylate dehydrogenase: pruA.
  L-erythro-4-Hydroxyglutamate <=> L-1-Pyrroline-3-hydroxy-5-carboxylate. L-1-Pyrroline-3-hydroxy-5-carboxylate + NADP+ + 2 H2O <=> L-erythro-4-Hydroxyglutamate + NADPH + H+ (R04445, EC 1.2.1.88). Catalysed by 1-pyrroline-5-carboxylate dehydrogenase: pruA.
  L-erythro-4-Hydroxyglutamate <=> L-4-Hydroxyglutamate semialdehyde. L-erythro-4-Hydroxyglutamate + NADH + H+ <=> L-4-Hydroxyglutamate semialdehyde + NAD+ + H2O (R05051, EC 1.2.1.88). Catalysed by 1-pyrroline-5-carboxylate dehydrogenase: pruA.
  Glycine <=> L-Threonine. L-Threonine <=> Glycine + Acetaldehyde (R00751, EC 4.1.2.48). Catalysed by threonine aldolase: ltaE (PP175_07005).
  Ammonia <=> Hydroxylamine. Ammonia + NAD+ + H2O <=> Hydroxylamine + NADH + H+ (R00143, EC 1.7.99.1). Catalysed by hydroxylamine reductase: hcp (PP175_02775).
  Pyruvate <=> Acetyl-CoA. Pyruvate + CoA + NAD+ <=> Acetyl-CoA + CO2 + NADH + H+ (R00209, EC 1.2.1.104). Catalysed by pyruvate dehydrogenase E1 component subunit alpha: pdhA (PP175_19695); dihydrolipoyl dehydrogenase: lpdA.
  Pyruvate <=> L-Cysteine. L-Cysteine + H2O <=> Hydrogen sulfide + Pyruvate + Ammonia (R00782, EC 4.4.1.13). Catalysed by cysteine-S-conjugate beta-lyase: PP175_11415.
  L-Cystine <=> Thiocysteine. L-Cystine + H2O <=> Pyruvate + Ammonia + Thiocysteine (R02408, EC 4.4.1.13). Catalysed by cysteine-S-conjugate beta-lyase: PP175_11415.
  Pyruvate <=> Acetate. Pyruvate + Ubiquinone + H2O <=> Acetate + Ubiquinol + CO2 (R03145, EC 1.2.5.1). Catalysed by pyruvate dehydrogenase (quinone): poxB (PP175_24835).
  Phosphoenolpyruvate <=> Pyruvate. Nucleoside triphosphate + Pyruvate <=> NDP + Phosphoenolpyruvate (R02320, EC 2.7.1.40). Catalysed by pyruvate kinase: pyk.
  Oxaloacetate <=> L-Aspartate. L-Aspartate + H2O + Oxygen <=> Oxaloacetate + Ammonia + Hydrogen peroxide (R00357, EC 1.4.3.16). Catalysed by L-aspartate oxidase: nadB.
  L-Threonine O-3-phosphate <=> D-1-Aminopropan-2-ol O-phosphate. L-Threonine O-3-phosphate <=> D-1-Aminopropan-2-ol O-phosphate + CO2 (R06530, EC 4.1.1.81). Catalysed by threonine-phosphate decarboxylase: cobD (PP175_22145).
  2-Oxoglutarate <=> Succinyl-CoA. 2-Oxoglutarate + CoA + NAD+ <=> Succinyl-CoA + CO2 + NADH + H+ (R08549, EC 1.2.1.105). Catalysed by dihydrolipoyl dehydrogenase: lpdA; 2-oxoglutarate dehydrogenase E2 component (dihydrolipoamide succinyltransferase): odhB.
  D-Glutamate <=> D-Glutamine. D-Glutamine + H2O <=> D-Glutamate + Ammonia (R01579, EC 3.5.1.2). Catalysed by phosphoribosylformylglycinamidine synthase subunit PurQ / glutaminase: purQ.
  5'-Methylthioadenosine <=> 5'-S-Methyl-5'-thioinosine. 5'-Methylthioadenosine + H2O <=> 5'-S-Methyl-5'-thioinosine + Ammonia (R09660, EC 3.5.4.31). Catalysed by 5-methylthioadenosine/S-adenosylhomocysteine deaminase: PP175_09525.
  (S)-Methylmalonate semialdehyde <=> L-3-Aminoisobutanoate. L-3-Aminoisobutanoate + 2-Oxoglutarate <=> (S)-Methylmalonate semialdehyde + L-Glutamate (R04188, EC 2.6.1.22). Catalysed by 4-aminobutyrate aminotransferase / (S)-3-amino-2-methylpropionate transaminase / 5-aminovalerate transaminase: gabT.
  2-Phenylacetamide <=> Phenylacetic acid. 2-Phenylacetamide + H2O <=> Phenylacetic acid + Ammonia (R02540, EC 3.5.1.4). Catalysed by amidase: PP175_06810, PP175_22730.
  Itaconate <=> Itaconyl-CoA. ATP + Itaconate + CoA <=> ADP + Orthophosphate + Itaconyl-CoA (R02404, EC 6.2.1.5). Catalysed by succinyl-CoA synthetase alpha subunit: sucD; succinyl-CoA synthetase beta subunit: sucC.

This pathway is Metabolic pathways - Aneurinibacillus sp. Ricciae_BoGa-3.
KEGG pathway aneu01100
